map00562 in Lactiplantibacillus plantarum WCFS1
Subsystem of LPL_AU2 (Devlin-Moyer/macaw), a genome-scale metabolic model of Lactiplantibacillus plantarum WCFS1. It holds 6 reactions and 4 genes.

reaction | equation | compartment | EC | gene rule | PMID
Methylmalonate-semialdehyde dehydrogenase (malonic semialdehyde) | CoA + Malonate semialdehyde + NAD+ => CO2 + NADH + Acetyl-CoA | cytosol | 1.2.1, 1.2.1.18, 1.2.1.27 | lp_3092 | -
1D-myo-Inositol 4-phosphate phosphohydrolase | H2O + 1D-myo-Inositol 4-phosphate => Myo-Inositol + Phosphate | cytosol | 3.1.3.25 | lp_2147 | -
Inositol 2-dehydrogenase | Myo-Inositol + NAD+ => 2-Inosose + H+ + NADH | cytosol | 1.1.1.18 | lp_3606 | -
Triose-phosphate isomerase | Dihydroxyacetone phosphate <=> Glyceraldehyde 3-phosphate | cytosol | 5.3.1.1 | lp_0791 | -
1D-myo-Inositol 3-phosphate phosphohydrolase | H2O + 1D-myo-Inositol 3-phosphate => Phosphate + Myo-Inositol | cytosol | 3.1.3.25 | lp_2147 | -
Myo-inositol 1-phosphatase | 1D-myo-Inositol 1-phosphate + H2O => Myo-Inositol + Phosphate | cytosol | 3.1.3.25 | lp_2147 | -

Genes: lp_3606, lp_3092, lp_2147, lp_0791